adenine and adenosine salvage III in Streptococcus gallolyticus subsp. gallolyticus DSM 16831
Subsystem of Generated by homology with MetaCyc database (JunGeng/Microbiota-D3), a genome-scale metabolic model of Streptococcus gallolyticus subsp. gallolyticus DSM 16831. It holds 4 reactions and 4 genes.

1. adenosine phosphorylase, EC 2.4.2.1
   adenosine + phosphate <-> adenine + alpha-D-ribose-1-phosphate  (system)
   Genes: WP_077496722.1

2. inosine phosphorylase, EC 2.4.2.1
   inosine + phosphate <-> hypoxanthine + alpha-D-ribose-1-phosphate  (system)
   Genes: WP_012961868.1 or WP_077496722.1
   Evidence: PMID 11337031

3. hypoxanthine phosphoribosyltransferase, EC 2.4.2.8
   hypoxanthine + 5-phospho-alpha-D-ribose 1-diphosphate -> IMP + diphosphate  (system)
   Genes: WP_077497987.1

4. adenosine deaminase, EC 3.5.4.4
   adenosine + H+ + H2O -> ammonium + inosine  (system)
   Genes: WP_077497337.1

Genes: WP_012961868.1, WP_077496722.1, WP_077497987.1, WP_077497337.1